Genome-scale model of Yarrowia lipolytica W29 (yhong075-sketch/iyali26_gem): Transport, ER membrane to vacuolar membrane
Organism: Yarrowia lipolytica
7 reactions.

reaction | equation | compartment | EC | gene rule | PMID
phosphatidate transport, ER membrane-vacuolar membrane | phosphatidate [endosomal membrane] ⇌ phosphatidate [vacuolar membrane] | several | - | - | -
1-phosphatidyl-1D-myo-inositol transport, ER membrane-vacuolar membrane | 1-phosphatidyl-1D-myo-inositol [endosomal membrane] ⇌ 1-phosphatidyl-1D-myo-inositol [vacuolar membrane] | several | - | - | -
phosphatidyl-L-serine transport, ER membrane-vacuolar membrane | phosphatidyl-L-serine [endosomal membrane] ⇌ phosphatidyl-L-serine [vacuolar membrane] | several | - | - | -
phosphatidylethanolamine transport, vacuolar membrane-ER membrane | phosphatidylethanolamine [vacuolar membrane] ⇌ phosphatidylethanolamine [endosomal membrane] | several | - | - | -
1-phosphatidyl-1D-myo-inositol 3-phosphate transport, vacuolar membrane-ER membrane | 1-phosphatidyl-1D-myo-inositol 3-phosphate [vacuolar membrane] ⇌ 1-phosphatidyl-1D-myo-inositol 3-phosphate [endosomal membrane] | several | - | - | -
1-phosphatidyl-1D-myo-inositol 3-phosphate transport, vacuolar membrane-Golgi membrane | 1-phosphatidyl-1D-myo-inositol 3-phosphate [vacuolar membrane] ⇌ 1-phosphatidyl-1D-myo-inositol 3-phosphate [Golgi membrane] | several | - | - | -
1-phosphatidyl-1D-myo-inositol 3,5-bisphosphate transport, vacuolar membrane-cell envelope | 1-phosphatidyl-1D-myo-inositol 3,5-bisphosphate [vacuolar membrane] ⇌ 1-phosphatidyl-1D-myo-inositol 3,5-bisphosphate [endosome] | several | - | - | -